One subsystem of Path2Models BMID000000140392, a genome-scale metabolic model of Desulfomicrobium baculatum (strain DSM 4028 / VKM B-1378): 2 reactions and 7 genes.
The model assigns no subsystems; reactions are grouped by the KEGG pathway of their KEGG reaction, so a group may be only a fragment of its pathway. Arrows are two-way because the pipeline did not curate directions.

1. D-alanine:D-alanine ligase (ADP-forming), EC 6.3.2.4
   H(+) + D-alanyl-D-alanine + ADP + phosphate <-> 2 D-alanine zwitterion + ATP  (intracellular)
   Genes: Dbac_0136 or Dbac_1774 or Dbac_1775 or MetaCyc_GI50_1817_MONOMER or MetaCyc_GI50_138_MONOMER
   KEGG R01150

2. alanine racemase, EC 5.1.1.1
   D-alanine zwitterion <-> L-alanine zwitterion  (intracellular)
   Genes: Dbac_0425 or MetaCyc_GI50_443_MONOMER
   KEGG R00401

Subsystem: D-Alanine metabolism